palmitoleate biosynthesis II (plants and bacteria) in an organism or community that the file does not name
Subsystem of BF (cumbof/muODE), a genome-scale metabolic model of an organism or community that the file does not name. It holds 6 reactions and 3 genes.

reaction | equation | compartment | EC | gene rule | PMID
Dodecanoyl-[acyl-carrier-protein] hydrolase | H2O + Dodecanoyl-ACP -> H+ + ACP + ddca | cytosol | 3.1.2.21 | CR626927_1_1211 or CR626927_1_1995 or CR626927_1_3795 | -
fatty-acyl-ACP hydrolase | H2O + Decanoyl-ACP -> H+ + ACP + Decanoate | cytosol | 3.1.2.14 | - | -
fatty-acyl-ACP hydrolase | H2O + Myristoyl-ACP -> H+ + ACP + Myristic acid | cytosol | 3.1.2.14 | - | -
fatty-acyl-ACP hydrolase | H2O + Octanoyl-ACP -> H+ + ACP + octanoate | cytosol | 3.1.2.14 | - | -
fatty-acyl-ACP hydrolase | H2O + Octadecanoyl-ACP -> H+ + ACP + ocdca | cytosol | 3.1.2.14 | - | -
RXN-9548 | H2O + Stearoyl-[acyl-carrier protein] -> H+ + ACP + ocdca | cytosol | 3.1.2.14 | - | -

Genes: CR626927_1_1211, CR626927_1_1995, CR626927_1_3795